One subsystem of AGORA2 Yersinia kristensenii ATCC 33638, a genome-scale metabolic model of Yersinia kristensenii ATCC 33638, version 2.01: 194 reactions and 106 genes.

- ATP + H2O => ADP + H+ + phosphate in the cytosol. Demand for ATP, Cytosolic, no gene assigned.
- => DNA replication in the cytosol. DNA replication, encoded by (g.2094.peg.2793) and (g.2094.peg.2757) and (g.2094.peg.4672) and (g.2094.peg.1669) and (g.2094.peg.4343) and (g.2094.peg.1962) and (g.2094.peg.370) and (g.2094.peg.408) and (g.2094.peg.1940) and (g.2094.peg.135) and (g.2094.peg.1208) and (g.2094.peg.631) and (g.2094.peg.4162) and (g.2094.peg.1195 or g.2094.peg.4418) and (g.2094.peg.2735) and (g.2094.peg.3490).
- => Protein biosynthesis in the cytosol. Protein biosynthesis, encoded by (g.2094.peg.3549) and (g.2094.peg.2519) and (g.2094.peg.3917) and (g.2094.peg.4139) and (g.2094.peg.2393) and (g.2094.peg.1883) and (g.2094.peg.4283) and (g.2094.peg.783) and (g.2094.peg.4033) and (g.2094.peg.3376) and (g.2094.peg.1415) and (g.2094.peg.2774) and (g.2094.peg.2186) and (g.2094.peg.2936) and (g.2094.peg.2003) and (g.2094.peg.1020) and (g.2094.peg.1022) and (g.2094.peg.1341) and (g.2094.peg.2176) and (g.2094.peg.3679) and (g.2094.peg.1621) and (g.2094.peg.1692) and (g.2094.peg.1357) and (g.2094.peg.2194) and (g.2094.peg.2911) and (g.2094.peg.1494) and (g.2094.peg.1784) and (g.2094.peg.1912) and (g.2094.peg.3236) and (g.2094.peg.3962) and (g.2094.peg.4243) and (g.2094.peg.1602) and (g.2094.peg.2110 or g.2094.peg.4519 or g.2094.peg.2975 or g.2094.peg.4316) and (g.2094.peg.3966) and (g.2094.peg.3535) and (g.2094.peg.1772) and (g.2094.peg.4630) and (g.2094.peg.2014) and (g.2094.peg.1136) and (g.2094.peg.1294) and (g.2094.peg.3538) and (g.2094.peg.1778) and (g.2094.peg.2343) and (g.2094.peg.1821) and (g.2094.peg.1087) and (g.2094.peg.4071) and (g.2094.peg.91) and (g.2094.peg.1226) and (g.2094.peg.1002) and (g.2094.peg.1249) and (g.2094.peg.3802) and (g.2094.peg.635) and (g.2094.peg.3873) and (g.2094.peg.1512) and (g.2094.peg.1546) and (g.2094.peg.2027) and (g.2094.peg.3157) and (g.2094.peg.2804) and (g.2094.peg.3791) and (g.2094.peg.1741) and (g.2094.peg.3784) and (g.2094.peg.2129 or g.2094.peg.3642) and (g.2094.peg.2589) and (g.2094.peg.4020) and (g.2094.peg.1311) and (g.2094.peg.3368) and (g.2094.peg.3624) and (g.2094.peg.1835) and (g.2094.peg.1310) and (g.2094.peg.1709) and (g.2094.peg.2902) and (g.2094.peg.1675 or g.2094.peg.3559) and (g.2094.peg.3821).
- => RNA transcription in the cytosol. RNA transcription, encoded by (g.2094.peg.575) and (g.2094.peg.3544) and (g.2094.peg.3980) and (g.2094.peg.2273) and (g.2094.peg.1593) and (g.2094.peg.3586) and (g.2094.peg.2187) and (g.2094.peg.4076) and (g.2094.peg.907) and (g.2094.peg.3170) and (g.2094.peg.50).
Boundary reactions, cytosol, leaves the system: 4-Hydroxy-benzyl alcohol; 5-deoxyribose; 5-Methylthio-D-ribose; S-Adenosyl-4-methylthio-2-oxobutanoate; Hydroquinone; Sodium; Biotin; 5-Deoxyadenosine; L-homocysteine; KDO(2)-lipid IV(A) with laurate; [ThiS protein].
Boundary reactions, cytosol, both ways: 4,5-dihydroxy-2,3-pentanedione; Produced biomass; Sulfur; Thiocarboxy-[ThiS protein].
Boundary reactions, extracellular space, both ways: meso-2,6-Diaminoheptanedioate; 2-Demethylmenaquinone 8; L-dopa; 3-methyl-2-oxopentanoate; 4-Aminobutanoate; 4-Aminobenzoate; 5-Fluorouracil; 5-hydroxy-L-tryptophan; Acetate; Acetoacetate; Acetaldehyde; N-acetyl-D-glucosamine; Adenosine; Adenosylcobalamin; 2-Oxoglutarate; D-alanine; L-alanine; L-alanyl-L-aspartate; L-alanyl-L-glutamine; L-alanyl-L-glutamate; L-alanylglycine; L-alanyl-L-histidine; L-alanyl-L-leucine; L-alanyl-L-threonine; Allantoin; L-arabinose; Arbutin; L-arginine; arsenite; arsenate; L-aspartate; Butyrate; calcium(2+); Cob(I)alamin; Cob(II)alamin; Cadmium; cellobiose; L-cysteinylglycine; Citrate; Chloride; Carbon dioxide; Co2+; cytosine; Cu2+; Cytidine; 2-deoxyadenosine; Deoxycytidine; Gemcitabine; 2,2-Difluorodeoxyuridine; Deoxyguanosine; Deoxyinosine; Dimethyl sulfide; Dimethyl sulfoxide; Dopamine; 2-deoxy-D-ribose; Deoxyuridine; Ethanol; 5-Fluorocytosine; Fe2+; Fe3+; Ferrichrome; Formate; D-Fructose; Fumarate; D-Galactose; galactitol; D-Galacturonate; D-Glucosamine; glycolaldehyde; D-glucose; D-gluconate; D-glucuronate; L-glutamine; L-glutamate; Glycine; Glycyl-L-asparagine; Glycyl-L-aspartate; glycine betaine; Glycerol; Glycerol 3-phosphate; Gly-Cys; Glycyl-L-glutamine; Glycyl-L-glutamate; Glycylleucine; Glycyl-L-methionine; Glycylphenylalanine; Glycylproline; Glycyl-L-tyrosine; Guanine; proton; Water; Hexadecanoate (n-C16:0); Hg2+; L-histidine; Hypoxanthine; L-isoleucine; Indole; Inosine; potassium; D-lactate; L-lactate; Lactulose; L-leucine; L-lysine; L-malate; Maltose; Maltohexaose; maltotriose; D-Mannose; methanol; D-Methionine; L-methionine; L-methionyl-L-alanine; L-Methionine Sulfoxide; magnesium; Mn2+; D-Mannitol; Menaquinone 8; Sodium; Ammonium; nickel; NMN; Nitrite; Nitrate; O2; octadecanoate (n-C18:0); Ornithine; oxalate(2-); Lead; p-Cresol; L-phenylalanine; hydrogenphosphate; Pimelate; (R)-Pantothenate; Propionate; Diphosphate; Phenylpropanoate; L-proline; Putrescine; Pyridoxamine; Pyridoxal; Pyridoxine; R406; R788 (Fostamatinib); D-ribose; Salicin; D-glucitol; D-serine; L-serine; Siroheme.
Boundary reactions, extracellular space, both ways: sulfate; Spermidine; Serotonin; Succinate; Sucrose; Taurine; Tetrathionate; Thiamin; L-threonine; Thymidine; trimethylamine; Trimethylamine N-oxide; Trehalose; L-tryptophan; Tryptamine; thiosulfate(2-); tetradecanoate (n-C14:0); L-tyrosine; uracil; Urea; Uridine; L-valine; Xanthine; aldehydo-D-xylose; Zinc.

Subsystem: Exchange/demand reaction